One subsystem of AGORA2 Escherichia coli MP021552 8, a genome-scale metabolic model of Escherichia coli MP021552 8, version 2.01: 3 reactions and 1 gene.

reaction | equation | compartment | EC | gene rule | PMID
3-fluorocyclohexadiene-cis,cis-1,2-diol-1-carboxylate:NAD+oxidoreductase (decarboxylating) | 3-Fluorocyclohexadiene-cis,cis-1,2-diol-1-carboxylate + NAD+ → 3-Fluorocatechol + CO2 + NADH | cytosol | - | WP_000347664.1 | -
4-fluorocyclohexadiene-cis,cis-1,2-diol-1-carboxylate:NAD+oxidoreductase (decarboxylating) | 4-Fluorocyclohexadiene-cis,cis-1,2-diol-1-carboxylate + NAD+ ⇌ 4-Fluorocatechol + CO2 + NADH | cytosol | - | WP_000347664.1 | -
5-Fluorocyclohexadiene-cis,cis-1,2-diol-1-carboxylate:NAD+oxidoreductase (decarboxylating) | 5-Fluorocyclohexadiene-cis,cis-1,2-diol-1-carboxylate + NAD+ ⇌ 4-Fluorocatechol + CO2 + NADH | cytosol | - | WP_000347664.1 | -

Subsystem: Fluorobenzoate degradation